Pathway: Exopolysaccharide biosynthesis - Leclercia sp. LSNIH3
KEGG pathway leh00543
Organism: Leclercia sp. LSNIH3 (Prokaryotes > Bacteria > Enterobacteria > Leclercia)
Derived from the reference map by orthology, which does not show that the pathway is active here.
Class: Metabolism > Glycan biosynthesis and metabolism

## Genes
- C3F35_19880: undecaprenyl-phosphate glucose phosphotransferase [K03606; EC 2.7.8.31]
- wcaI (C3F35_19865): colanic acid biosynthesis glycosyltransferase WcaI [K03208]
- wcaF (C3F35_19845): colanic acid biosynthesis acetyltransferase WcaF [K03818; EC 2.3.1.-]
- wcaE (C3F35_19840): colanic acid biosynthesis glycosyltransferase WcaE [K13683; EC 2.4.-.-]
- wcaC (C3F35_19830): colanic acid biosynthesis glycosyltransferase WcaC [K13684; EC 2.4.-.-]
- C3F35_19825: colanic acid biosynthesis acetyltransferase WcaB [K03819; EC 2.3.1.-]
- wcaA (C3F35_19820): colanic acid biosynthesis glycosyltransferase WcaA [K25875]
- wcaL (C3F35_19895): colanic acid biosynthesis glycosyltransferase WcaL [K16703; EC 2.4.-.-]
- wcaK (C3F35_19890): colanic acid biosynthesis pyruvyl transferase WcaK [K16710]
- C3F35_12635: UDP-N-acetylglucosamine--undecaprenyl-phosphate N-acetylglucosaminephosphotransferase [K02851; EC 2.7.8.33, 2.7.8.35]
- C3F35_12680: lipopolysaccharide N-acetylmannosaminouronosyltransferase [K02852; EC 2.4.1.180]
- C3F35_12670: TDP-N-acetylfucosamine:lipid II N-acetylfucosaminyltransferase [K12582; EC 2.4.1.325]
- C3F35_01130: poly-beta-1,6 N-acetyl-D-glucosamine synthase [K11936; EC 2.4.1.-]
- pgaD (C3F35_01125): poly-beta-1,6-N-acetyl-D-glucosamine biosynthesis protein PgaD [K11937]
- C3F35_11045: serine O-acetyltransferase [K00640; EC 2.3.1.30]
